One subsystem of Unknown_SEED_model (felipeg210303/B.-subtilis-FBA), a genome-scale metabolic model of an organism or community that the file does not name: 61 reactions and 38 genes.
The model file names no subsystems; reactions are grouped by the subsystem or pathway that their identifiers have in BiGG, VMH, KEGG or MetaCyc, so a group may be only a fragment of its pathway.

reaction | equation | compartment | EC | gene rule | PMID
2',3'-Cyclic CMP 3'-nucleotidohydrolase | H2O + 2',3'-Cyclic CMP -> 3'-CMP | cytosol | 3.1.4.16 | peg.784 | -
Cytidine 3'-phosphate phosphohydrolase | H2O + 3'-CMP -> Phosphate + H+ + Cytidine | cytosol | 3.1.3.6 | (peg.784) or (peg.733) | -
dUTP:cytidine 5'-phosphotransferase | dUTP + Cytidine <-> CMP + dUDP | cytosol | 2.7.1.48 | peg.2736 | -
dUTP:uridine 5'-phosphotransferase | Uridine + dUTP <-> UMP + dUDP | cytosol | 2.7.1.48 | peg.2736 | -
dCTP:uridine 5'-phosphotransferase | Uridine + dCTP <-> UMP + dCDP | cytosol | 2.7.1.48 | peg.2736 | -
dTTP:uridine 5'-phosphotransferase | Uridine + TTP <-> UMP + dTDP | cytosol | 2.7.1.48 | peg.2736 | -
dGTP:uridine 5'-phosphotransferase | dGTP + Uridine <-> UMP + dGDP | cytosol | 2.7.1.48 | peg.2736 | -
dATP:uridine 5'-phosphotransferase | dATP + Uridine <-> UMP + dADP | cytosol | 2.7.1.48 | peg.2736 | -
ITP:uridine 5'-phosphotransferase | ITP + Uridine <-> IDP + UMP | cytosol | 2.7.1.48 | peg.2736 | -
ITP:cytidine 5'-phosphotransferase | ITP + Cytidine <-> CMP + IDP | cytosol | 2.7.1.48 | peg.2736 | -
GTP:uridine 5'-phosphotransferase | GTP + Uridine <-> GDP + UMP | cytosol | 2.7.1.48 | peg.2736 | -
UTP:uridine 5'-phosphotransferase | UTP + Uridine <-> UDP + UMP | cytosol | 2.7.1.48 | peg.2736 | -
ATP:uridine 5'-phosphotransferase | ATP + Uridine <-> ADP + UMP | cytosol | 2.7.1.48 | peg.2736 | -
Uridine 5'-monophosphate phosphohydrolase | H2O + UMP -> Phosphate + H+ + Uridine | cytosol | 3.1.3.5 | (peg.784) or (peg.733) | -
Uridine:orthophosphate ribosyltransferase | Phosphate + H+ + Uridine <-> Uracil + Ribose 1-phosphate | cytosol | 2.4.2.3 | peg.3945 | -
deoxyuridine:orthophosphate 2-deoxy-D-ribosyltransferase | Phosphate + H+ + Deoxyuridine <-> Uracil + deoxyribose-1-phosphate | cytosol | 2.4.2.1 | (peg.2354) or (peg.1967) | -
UMP:pyrophosphate phosphoribosyltransferase | Uracil + PRPP -> PPi + UMP | cytosol | 2.4.2.9 | (peg.1549) or (peg.3696) | -
ATP:nucleoside-phosphate phosphotransferase | ATP + UMP <-> ADP + UDP | cytosol | 2.7.4.4 | peg.1654 | -
Thymidine:orthophosphate deoxyribosyltransferase | Phosphate + H+ + Thymidine <-> Thymine + deoxyribose-1-phosphate | cytosol | 2.4.2.2, 2.4.2.4 | GAPFILLING | -
Cytidine:orthophosphate alpha-D-ribosyltransferase | Cytosine + Ribose 1-phosphate -> Phosphate + H+ + Cytidine | cytosol | 2.4.2.2 | peg.3945 | -
dCTP:cytidine 5'-phosphotransferase | dCTP + Cytidine <-> CMP + dCDP | cytosol | 2.7.1.48 | peg.2736 | -
ATP:nucleoside-diphosphate phosphatransferase | ATP + dCDP <-> ADP + dCTP | cytosol | 2.7.4.6 | peg.2277 | -
ATP:CMP phosphotransferase | ATP + dCMP <-> ADP + dCDP | cytosol | 2.7.4.14, 2.7.4.25 | peg.2293 | -
dTTP:cytidine 5'-phosphotransferase | TTP + Cytidine <-> CMP + dTDP | cytosol | 2.7.1.48 | peg.2736 | -
ATP:dTMP phosphotransferase | ATP + dTMP <-> ADP + dTDP | cytosol | 2.7.4.9 | peg.28 | -
ATP:nucleoside-diphosphate phosphatransferase | ATP + dTDP <-> ADP + TTP | cytosol | 2.7.4.6 | peg.2277 | -
dGTP:cytidine 5'-phosphotransferase | dGTP + Cytidine <-> CMP + dGDP | cytosol | 2.7.1.48 | peg.2736 | -
dATP:cytidine 5'-phosphotransferase | dATP + Cytidine <-> CMP + dADP | cytosol | 2.7.1.48 | peg.2736 | -
GTP:cytidine 5'-phosphotransferase | GTP + Cytidine <-> GDP + CMP | cytosol | 2.7.1.48 | peg.2736 | -
UTP:cytidine 5'-phosphotransferase | UTP + Cytidine <-> UDP + CMP | cytosol | 2.7.1.48 | peg.2736 | -
ATP:cytidine 5'-phosphotransferase | ATP + Cytidine <-> ADP + CMP | cytosol | 2.7.1.48 | peg.2736 | -
ATP:nucleoside-diphosphate phosphatransferase | ATP + dUDP <-> ADP + dUTP | cytosol | 2.7.4.6 | peg.2277 | -
dUTP nucleotidohydrolase | H2O + dUTP -> PPi + dUMP | cytosol | 3.6.1.23 | (peg.1770) or (peg.2006) | -
5,10-methylenetetrahydrofolate,FADH2:dUMP C-methyltransferase | 5-10-Methylenetetrahydrofolate + dUMP + FADH2 <-> FAD + Tetrahydrofolate + dTMP | cytosol | 2.1.1.148 | GROWMATCH | -
Thymidylate 5'-phosphohydrolase | H2O + dTMP -> Phosphate + H+ + Thymidine | cytosol | 3.1.3.5 | (peg.784) or (peg.733) | -
ATP:thymidine 5'-phosphotransferase | ATP + Thymidine <-> ADP + dTMP | cytosol | 2.7.1.21 | peg.3713 | -
5'-nucleotidase (dUMP) | H2O + dUMP -> Phosphate + H+ + Deoxyuridine | cytosol | 3.1.3.5 | none (spontaneous) | -
ATP:deoxyuridine 5'-phosphotransferase | ATP + Deoxyuridine <-> ADP + dUMP | cytosol | 2.7.1.21 | peg.3713 | -
5,10-Methylenetetrahydrofolate:dUMP C-methyltransferase | 5-10-Methylenetetrahydrofolate + dUMP -> dTMP + Dihydrofolate | cytosol | 2.1.1.45 | (peg.1772) or (peg.2188) | -
ATP:dTMP phosphotransferase | ATP + dUMP <-> ADP + dUDP | cytosol | 2.7.4.4 | peg.28 | -
2',3'-Cyclic UMP 3'-nucleotidohydrolase | H2O + 2',3'-Cyclic UMP -> 3'-UMP | cytosol | 3.1.4.16 | peg.784 | -
Uridine 3'-monophosphate phosphohydrolase | H2O + 3'-UMP -> Phosphate + H+ + Uridine | cytosol | 3.1.3.6 | (peg.784) or (peg.733) | -
(S)-Dihydroorotate amidohydrolase | H2O + S-Dihydroorotate <-> H+ + N-Carbamoyl-L-aspartate | cytosol | 3.5.2.3 | peg.1552 | -
(S)-Dihydroorotate:oxygen oxidoreductase | O2 + S-Dihydroorotate -> H2O2 + Orotate | cytosol | 1.3.3.1 | peg.1555 and peg.1556 | -
Orotidine-5'-phosphate:pyrophosphate phosphoribosyltransferase | PRPP + Orotate -> PPi + Orotidylic acid | cytosol | 2.4.2.10 | peg.1558 | -
Orotidine-5'-phosphate carboxy-lyase | H+ + Orotidylic acid -> CO2 + UMP | cytosol | 4.1.1.23 | peg.1557 | -
2'-Deoxycytidine 5'-monophosphate phosphohydrolase | H2O + dCMP -> Phosphate + H+ + Deoxycytidine | cytosol | 3.1.3.5 | (peg.784) or (peg.733) | -
Deoxycytidine aminohydrolase | H2O + H+ + Deoxycytidine -> NH3 + Deoxyuridine | cytosol | 3.5.4.5 | peg.2533 | -
dCMP aminohydrolase | H2O + H+ + dCMP -> NH3 + dUMP | cytosol | 3.5.4.12 | peg.2561 | -
Carbon-dioxide:L-glutamine amido-ligase (ADP-forming, | H2O + 2 ATP + L-Glutamine + H2CO3 -> 2 ADP + Phosphate + L-Glutamate + H+ + Carbamoylphosphate | cytosol | 6.3.5.5 | (peg.1124 and peg.1125) or (peg.1553 and peg.1554) | -
Carbamoyl-phosphate:L-aspartate carbamoyltransferase | L-Aspartate + Carbamoylphosphate -> Phosphate + 2 H+ + N-Carbamoyl-L-aspartate | cytosol | 2.1.3.2 | peg.1551 | -
ATP:CMP phosphotransferase | ATP + CMP <-> ADP + CDP | cytosol | 2.7.4.14, 2.7.4.25 | peg.2293 | -
2'-Deoxycytidine diphosphate:oxidized-thioredoxin 2'-oxidoreductase | CDP + trdrd -> H2O + dCDP + trdox | cytosol | 1.17.4.1 | peg.1741 and peg.1742 and peg.1743 | -
TRDR | NADPH + H+ + trdox <-> NADP + trdrd | cytosol | 1.8.1.9 | peg.3217 and peg.3485 | -
2'-Deoxyuridine 5'-diphosphate:oxidized-thioredoxin | UDP + trdrd -> H2O + dUDP + trdox | cytosol | 1.17.4.1 | peg.1741 and peg.1742 and peg.1743 | -
ATP:nucleoside-diphosphate phosphatransferase | ATP + CDP <-> ADP + CTP | cytosol | 2.7.4.6 | peg.2277 | -
UTP:ammonia ligase(ADP-forming) | ATP + NH3 + UTP <-> ADP + Phosphate + CTP + 2 H+ | cytosol | 6.3.4.2 | peg.3722 | -
Cytidine-5'-monophosphate phosphohydrolase | H2O + CMP -> Phosphate + H+ + Cytidine | cytosol | 3.1.3.5 | (peg.784) or (peg.733) | -
UDPglucose pyrophosphohydrolase | H2O + UDP-glucose -> Glucose-1-phosphate + UMP | cytosol | 3.6.1.8 | peg.3243 | -
ATP:nucleoside-diphosphate phosphatransferase | ATP + UDP <-> ADP + UTP | cytosol | 2.7.4.6 | peg.2277 | -
UTP:ammonia ligase(ADP-forming) | H2O + ATP + L-Glutamine + UTP -> ADP + Phosphate + L-Glutamate + CTP + 2 H+ | cytosol | 6.3.4.2 | peg.3722 | -

Genes: peg.1741, peg.1742, peg.1743, peg.3217, peg.3485, GROWMATCH, peg.784, peg.2533, peg.2354, peg.1967, peg.2736, peg.733, peg.2277, peg.3945, peg.1772, peg.2188, peg.1770, peg.2006, peg.3713, peg.28, peg.1552, peg.1558, peg.1555, peg.1556, peg.2293, peg.2561, GAPFILLING, peg.1551, peg.1549, peg.3696, peg.1557, peg.1124, peg.1125, peg.1553, peg.1554, peg.3722, peg.3243, peg.1654

Subsystem: Pyrimidine metabolism